One subsystem of 1912896.5 (emmamglass/ProbioticsAndWomensHealth), a genome-scale metabolic model of Bacteroides ovatus: 4 reactions and 3 genes.
The model file names no subsystems; reactions are grouped by the subsystem or pathway that their identifiers have in BiGG, VMH, KEGG or MetaCyc, so a group may be only a fragment of its pathway.
Gene identifiers with a prefix, such as boa:Bovatus_03790, appear to be sequence matches in KEGG and can belong to other species.

reaction | equation | compartment | EC | gene rule | PMID
Acetate Kinase (Ec:2.7.2.1) | ATP + Acetate <=> Acetylphosphate + ADP | cytosol | 2.7.2.1, 2.7.2.15 | boa:Bovatus_03790 | -
Acetyl-Coa:Phosphate Acetyltransferase | Phosphate + Acetyl-CoA <=> CoA + Acetylphosphate | cytosol | 2.3.1.8 | boa:Bovatus_03789 | -
3-Sulfino-L-alanine carboxy-lyase | H+ + 3-Sulfinoalanine => Hypotaurine + CO2 | cytosol | 4.1.1.15, 4.1.1.29 | boa:Bovatus_02705 | -
3-Sulfo-L-Alanine Carboxy-Lyase (Taurine-Forming) | H+ + L-Cysteate => CO2 + Taurine | cytosol | 4.1.1.-, 4.1.1.15, 4.1.1.29 | boa:Bovatus_02705 | -

Genes: boa:Bovatus_03790, boa:Bovatus_03789, boa:Bovatus_02705

Subsystem: Taurine and hypotaurine metabolism